Organism: Mus musculus
Category: Metabolic

## Summary
A triglyceride (TG, triacylglycerol, TAG, or triacylglyceride) is an ester derived from glycerol and three fatty acids. Triglycerides are the main constituents of body fat in humans and other animals, as well as vegetable fat. They are also present in the blood to enable the bidirectional transference of adipose fat and blood glucose from the liver, and are a major component of human skin oils (Wikipedia). De novo biosynthesis of triglycerides is also known as the phosphatidic acid pathway, and it is mainly associated with the liver and adipose tissue. All membrane-localized enzymes are coloured dark green in the image. First, dihydroxyacetone phosphate (or glycerone phosphate) from glycolysis is used by the cytosolic enzyme glycerol-3-phosphate dehydrogenase [NAD(+)] to synthesize sn-glycerol 3-phosphate. Second, the mitochondrial outer membrane enzyme glycerol-3-phosphate acyltransferase esterifies an acyl-group to the sn-1 position of sn-glycerol 3-phosphate to form 1-acyl-sn-glycerol 3-phosphate (lysophosphatidic acid or LPA). The next three steps are localized to the endoplasmic reticulum membrane. The enzyme 1-acyl-sn-glycerol-3-phosphate acyltransferase converts LPA into phosphatidic acid (1,2-diacyl-sn-glycerol 3-phosphate) by esterifying an acyl-group to the sn-2 position of the glycerol backbone. Next, magnesium-dependent phosphatidate phosphatase catalyzes the conversion of phosphatidic acid into diacylglycerol. Last, the enzyme diacylglycerol O-acyltransferase synthesizes triacylglycerol from diacylglycerol and a fatty acyl-CoA.

## Proteins
Diacylglycerol O-acyltransferase 1 (Dgat1, Q9Z2A7); Glycerol-3-phosphate acyltransferase 1, mitochondrial (Gpam, Q61586); Phosphatidate phosphatase LPIN1 (Lpin1, Q91ZP3); 1-acyl-sn-glycerol-3-phosphate acyltransferase beta (Agpat2, Q8K3K7); Glycerol-3-phosphate dehydrogenase [NAD(+)], cytoplasmic (Gpd1, P13707)

## Metabolites
Anteisotridecanoyl-CoA; Coenzyme A; DG(20:0/18:0/0:0); Dihydroxyacetone phosphate; Eicosanoyl-CoA; Glycerol 3-phosphate; Hydrogen Ion; LPA(20:0/0:0); NAD; NADH; PA(20:0/18:0); Phosphate; Stearoyl-CoA; TG(20:0/18:0/a-13:0); Water

## Reactions and transport
1. NADH + Dihydroxyacetone phosphate + Hydrogen Ion => NAD + Glycerol 3-phosphate; catalyst: Glycerol-3-phosphate dehydrogenase [NAD(+)], cytoplasmic (Gpd1)
2. Eicosanoyl-CoA + Glycerol 3-phosphate => Coenzyme A + LPA(20:0/0:0); catalyst: Glycerol-3-phosphate acyltransferase 1, mitochondrial (Gpam)
3. Transport: LPA(20:0/0:0) [Mitochondrial Outer Membrane] => LPA(20:0/0:0) [Endoplasmic Reticulum Membrane]
4. LPA(20:0/0:0) + Stearoyl-CoA => Coenzyme A + PA(20:0/18:0); catalyst: 1-acyl-sn-glycerol-3-phosphate acyltransferase beta (Agpat2)
5. Water + PA(20:0/18:0) => DG(20:0/18:0/0:0) + Phosphate; catalyst: Phosphatidate phosphatase LPIN1 (Lpin1)
6. DG(20:0/18:0/0:0) + Anteisotridecanoyl-CoA => Coenzyme A + TG(20:0/18:0/a-13:0); catalyst: Diacylglycerol O-acyltransferase 1 (Dgat1)

## Linked pathways
Glycolysis via Dihydroxyacetone phosphate

Pathway: De Novo Triacylglycerol Biosynthesis TG(20:0/18:0/a-13:0) (SMP0101876, PW102916)